# Methane metabolism - Peptoniphilus sp. GNH
KEGG pathway amei00680
Organism: Peptoniphilus sp. GNH (Prokaryotes > Bacteria > other Bacillota > Peptoniphilus)
Genes are placed on KEGG's reference pathway by orthology. The organism may not use every step.
Class: Metabolism > Energy metabolism

Methane is metabolized principally by methanotrophs and methanogens in the global carbon cycle. Methanotrophs consume methane as the only source of carbon, while methanogens produce methane as a metabolic byproduct. Methylotrophs, which are microorganisms that can obtain energy for growth by oxidizing one-carbon compounds, such as methanol and methane, are situated between methanotrophs and methanogens. Methanogens can obtain energy for growth by converting a limited number of substrates to methane under anaerobic conditions. Three types of methanogenic pathways are known: CO2 to methane, methanol to methane, and acetate to methane. Methanogens use 2-mercaptoethanesulfonate (CoM; coenzyme M) as the terminal methyl carrier in methanogenesis and have four enzymes for CoM biosynthesis. Coenzyme B-Coenzyme M heterodisulfide reductase (Hdr), requiring for the final reaction steps of methanogenic pathway, is divided into two types: cytoplasmic HdrABC in most methanogens and membrane-bound HdrED in Methanosarcina species. In methanotrophs and methyltrophs methane is oxidized to form formaldehyde, which is at the diverging point for further oxidation to CO2 for energy source and assimilation for biosynthesis. There are three pathways that convert formaldehyde to C2 or C3 compounds: serine pathway, ribulose monophosphate pathway, and xylulose monophosphate pathway. The first two pathways are found in prokaryotes and the third is found in yeast. As a special case of methylotrophs, various amines can be used as carbon sources in trimethylamine metabolism.

Reactions:
- 2-Phospho-D-glycerate <=> Phosphoenolpyruvate. 2-Phospho-D-glycerate <=> Phosphoenolpyruvate + H2O (R00658, EC 4.2.1.11). Catalysed by enolase 1/2/3: eno (LV469_07175).
- Acetate <=> Acetyl phosphate. ATP + Acetate <=> ADP + Acetyl phosphate (R00315, EC 2.7.2.1). Catalysed by acetate kinase: LV469_01565.
- Acetyl phosphate <=> Acetyl-CoA. Acetyl-CoA + Orthophosphate <=> CoA + Acetyl phosphate (R00230, EC 2.3.1.8). Catalysed by phosphate acetyltransferase: pta (LV469_07430).
- Glycerone phosphate <=> D-Fructose 1,6-bisphosphate. D-Fructose 1,6-bisphosphate <=> Glycerone phosphate + D-Glyceraldehyde 3-phosphate (R01068, EC 4.1.2.13). Catalysed by fructose-bisphosphate aldolase, class I: LV469_03715.
- D-Fructose 1,6-bisphosphate => D-Fructose 6-phosphate. D-Fructose 1,6-bisphosphate + H2O <=> D-Fructose 6-phosphate + Orthophosphate (R00762, EC 3.1.3.11). Catalysed by fructose-1,6-bisphosphatase II: glpX (LV469_02420).
- D-Fructose 6-phosphate => D-Fructose 1,6-bisphosphate. ATP + D-Fructose 6-phosphate <=> ADP + D-Fructose 1,6-bisphosphate (R00756, EC 2.7.1.11). Catalysed by 6-phosphofructokinase 1: pfkA (LV469_07255).
- 2-Phospho-D-glycerate <=> 3-Phospho-D-glycerate (R01518, EC 5.4.2.12). Catalysed by 2,3-bisphosphoglycerate-independent phosphoglycerate mutase: gpmI (LV469_07170); 2,3-bisphosphoglycerate-independent phosphoglycerate mutase: apgM (LV469_07245).
- Pyruvate => Phosphoenolpyruvate. ATP + Pyruvate + H2O <=> AMP + Phosphoenolpyruvate + Orthophosphate (R00199, EC 2.7.9.2). Catalysed by pyruvate, water dikinase: ppsA (LV469_08315).
